Generic genome-scale metabolic model of Homo sapiens (QuantitativeBiology/ai-hackathon-humangem): Vitamin B6 metabolism
Organism: Homo sapiens
11 reactions and 7 genes.

- H2O + pyridoxal-phosphate => Pi + pyridoxal in the cytosol. pyridoxal-5'-phosphate phosphohydrolase (EC 3.1.3.74), encoded by SH3BP1 or PHOSPHO2 or KLHL23 or PDXP. PMID 1322411, 14522954.
- ATP + pyridoxal => ADP + H+ + pyridoxal-phosphate in the cytosol. ATP:pyridoxal 5'-phosphotransferase (EC 2.7.1.35), encoded by PDXK. PMID 6088736.
- H2O2 + pyridoxal <=> O2 + pyridoxine in the cytosol. pyridoxine:oxygen oxidoreductase (deaminating) (EC 1.1.3.12, 1.4.3.5), encoded by PNPO. PMID 6088736, 9601034.
- ATP + pyridoxine => ADP + H+ + pyridoxine-phosphate in the cytosol. ATP:pyridoxine 5'-phosphotransferase (EC 2.7.1.35), encoded by PDXK. PMID 6088736.
- O2 + pyridoxine-phosphate => H2O2 + pyridoxal-phosphate in the cytosol. pyridoxine 5'-phosphate:oxygen oxidoreductase (EC 1.4.3.5), encoded by PNPO. PMID 6088736, 9601034.
- H2O + pyridoxine-phosphate => Pi + pyridoxine in the cytosol. pyridoxine-5'-phosphate phosphohydrolase (EC 3.1.3.74), encoded by PHOSPHO2 or PDXP.
- H2O + O2 + pyridoxal => 4-pyridoxate + H2O2 in the cytosol. pyridoxal:oxygen 4-oxidoreductase (EC 1.2.3.1), encoded by AOX1. Closed in the default model.
- ATP + pyridoxamine => ADP + H+ + pyridoxamine-phosphate in the cytosol. ATP:pyridoxal 5'-phosphotransferase (EC 2.7.1.35), encoded by PDXK. PMID 6088736.
- H2O + O2 + pyridoxamine-phosphate => H+ + H2O2 + NH3 + pyridoxal-phosphate in the cytosol. pyridoxamine-5'-phosphate:oxygen oxidoreductase (deaminating) (EC 1.4.3.5), encoded by PNPO. PMID 6088736, 9601034.
- H2O + pyridoxamine-phosphate => Pi + pyridoxamine in the cytosol. pyridoxamine-5'-phosphate phosphohydrolase (EC 3.1.3.74), encoded by PHOSPHO2 or PDXP.
- H2O + O2 + pyridoxamine => H+ + H2O2 + NH3 + pyridoxal in the cytosol. pyridoxamine:oxygen oxidoreductase (deaminating) (EC 1.4.3.5), encoded by PNPO. PMID 6088736, 9601034.

Genes: SH3BP1, PHOSPHO2, KLHL23, PDXP, PDXK, PNPO, AOX1